Alcanivorax-pacificus (paromita98/RECONSTRUCTION-OF-GENOME-SCALE-METABOLIC-MODEL): reductive acetyl coenzyme A pathway I (homoacetogenic bacteria)
Organism: Isoalcanivorax pacificus
4 reactions and 1 gene.

1. Formate:NADP+ oxidoreductase, EC 1.17.1.10
   NADP + Formate → CO2 + NADPH  (cytosol)
   KEGG R00134; MetaNetX MNXR106403

2. Formate:tetrahydrofolate ligase (ADP-forming), EC 6.3.4.3
   ATP + Formate + Tetrahydrofolate → Phosphate + ADP + 10-Formyltetrahydrofolate  (cytosol)
   KEGG R00943; MetaNetX MNXR99672

3. 5,10-Methenyltetrahydrofolate 5-hydrolase(decyclizing), EC 3.5.4.9
   H2O + 5-10-Methenyltetrahydrofolate ⇌ H+ + 10-Formyltetrahydrofolate  (cytosol)
   Genes: NZ_CP004387_1_2198625_2199458
   KEGG R01655; MetaNetX MNXR101748

4. 5,10-methylenetetrahydrofolate:NADP+ oxidoreductase, EC 1.5.1.5
   NADP + 5-10-Methylenetetrahydrofolate ⇌ NADPH + 5-10-Methenyltetrahydrofolate  (cytosol)
   Genes: NZ_CP004387_1_2198625_2199458
   KEGG R01220; MetaNetX MNXR101749